Pyrimidine metabolism in Lachnoclostridium sp. An131
Subsystem of 1965555.0 (lanl/friendlyNets), a genome-scale metabolic model of Lachnoclostridium sp. An131. It holds 46 reactions and 31 genes.
The model file names no subsystems; reactions are grouped by the subsystem or pathway that their identifiers have in BiGG, VMH, KEGG or MetaCyc, so a group may be only a fragment of its pathway.

- ATP + CMP + H+ ⇌ ADP + CDP in the cytosol. ATP:CMP phosphotransferase (EC 2.7.4.14, 2.7.4.25), encoded by WP_087163900.1 or WP_087164163.1 or WP_087165766.1.
- ATP + CDP → ADP + CTP in the cytosol. ATP:CDP phosphotransferase (EC 2.7.4.6), no gene assigned.
- trdrd + CTP → trdox + H2O + dCTP in the cytosol. 2'-Deoxyuridine 5'-triphosphate:oxydized-thioredoxin 2'-oxidoreductase (EC 1.17.4.2), encoded by WP_143468627.1 or WP_087165824.1 or WP_087165555.1.
- dCTP + Cytidine ⇌ CMP + H+ + dCDP in the cytosol. dCTP:cytidine 5'-phosphotransferase (EC 2.7.1.48), encoded by WP_087164703.1.
- dCMP + ATP + H+ ⇌ dCDP + ADP in the cytosol. ATP:dCMP phosphotransferase (EC 2.7.4.14, 2.7.4.25), encoded by WP_087163900.1 or WP_087164163.1 or WP_087165766.1.
- Uridine + dCTP ⇌ H+ + UMP + dCDP in the cytosol. dCTP:uridine 5'-phosphotransferase (EC 2.7.1.48), encoded by WP_087164703.1.
- dATP + Uridine ⇌ dADP + H+ + UMP in the cytosol. dATP:uridine 5'-phosphotransferase (EC 2.7.1.48), encoded by WP_087164703.1.
- H2O + UMP → Phosphate + Uridine in the cytosol. Uridine 5'-monophosphate phosphohydrolase (EC 3.1.3.5), encoded by WP_242963669.1.
- Uridine + TTP → H+ + UMP + dTDP in the cytosol. dTTP:uridine 5'-phosphotransferase (EC 2.7.1.48), encoded by WP_087164703.1.
- dGTP + Uridine ⇌ H+ + UMP + dGDP in the cytosol. dGTP:uridine 5'-phosphotransferase (EC 2.7.1.48), encoded by WP_087164703.1.
- ATP + H+ + UMP ⇌ ADP + UDP in the cytosol. ATP:UMP phosphotransferase (EC 2.7.4.14, 2.7.4.22, 2.7.4.4), encoded by WP_087165602.1.
- Uridine + dUTP ⇌ H+ + UMP + dUDP in the cytosol. dUTP:uridine 5'-phosphotransferase (EC 2.7.1.48), encoded by WP_087164703.1.
- dUTP + Cytidine ⇌ dUDP + CMP + H+ in the cytosol. dUTP:cytidine 5'-phosphotransferase (EC 2.7.1.48), encoded by WP_087164703.1.
- dGTP + Cytidine ⇌ CMP + H+ + dGDP in the cytosol. dGTP:cytidine 5'-phosphotransferase (EC 2.7.1.48), encoded by WP_087164703.1.
- ATP + dTDP → ADP + TTP in the cytosol. ATP:dTDP phosphotransferase (EC 2.7.4.6), no gene assigned.
- TTP + Cytidine → CMP + H+ + dTDP in the cytosol. dTTP:cytidine 5'-phosphotransferase (EC 2.7.1.48), encoded by WP_087164703.1.
- UTP + Uridine → UDP + H+ + UMP in the cytosol. UTP:uridine 5'-phosphotransferase (EC 2.7.1.48), encoded by WP_087164703.1.
- Phosphate + Uridine ⇌ Uracil + Ribose 1-phosphate in the cytosol. Uridine:phosphate alpha-D-ribosyltransferase (EC 2.4.2.2, 2.4.2.3), encoded by WP_087165577.1.
- Uracil + PRPP → PPi + H+ + UMP in the cytosol. UMP:diphosphate phospho-alpha-D-ribosyltransferase (EC 2.4.2.9), encoded by WP_087163407.1.
- Phosphate + Deoxyuridine ⇌ Uracil + deoxyribose-1-phosphate in the cytosol. deoxyuridine:orthophosphate 2-deoxy-D-ribosyltransferase (EC 2.4.2.1, 2.4.2.23, 2.4.2.3), encoded by WP_087166028.1.
- dATP + Cytidine ⇌ CMP + H+ + dADP in the cytosol. dATP:cytidine 5'-phosphotransferase (EC 2.7.1.48), encoded by WP_087164703.1.
- NADPH + H+ + trdox ⇌ NADP + trdrd in the cytosol. NADPH:oxidized-thioredoxin oxidoreductase (EC 1.6.4.5, 1.8.1.9), encoded by WP_242963676.1 or WP_087163927.1.
- UTP + trdrd → H2O + dUTP + trdox in the cytosol. 2'-Deoxyuridine 5'-triphosphate:oxydized-thioredoxin 2'-oxidoreductase (EC 1.17.4.2), encoded by WP_143468627.1 or WP_087165824.1 or WP_087165555.1.
- H2O + dUTP → PPi + 2 H+ + dUMP in the cytosol. dUTP nucleotidohydrolase (EC 3.6.1.19, 3.6.1.23), encoded by WP_275532754.1.
- H2O + dUMP → Phosphate + Deoxyuridine in the cytosol. 2'-Deoxyuridine 5'-monophosphate phosphohydrolase (EC 3.1.3.5), encoded by WP_242963669.1.
- ATP + Deoxyuridine → ADP + H+ + dUMP in the cytosol. ATP:deoxyuridine 5'-phosphotransferase (EC 2.7.1.21), no gene assigned.
- 5-10-Methylenetetrahydrofolate + dUMP → dTMP + Dihydrofolate in the cytosol. 5,10-Methylenetetrahydrofolate:dUMP C-methyltransferase (EC 2.1.1.45), encoded by WP_087164433.1.
- dTMP + H2O → Thymidine + Phosphate in the cytosol. Thymidylate 5'-phosphohydrolase (EC 3.1.3.35, 3.1.3.5), encoded by WP_242963669.1.
- ATP + H+ + dTMP → ADP + dTDP in the cytosol. ATP:dTMP phosphotransferase (EC 2.7.4.12, 2.7.4.13, 2.7.4.9), no gene assigned.
- H2O + CTP → PPi + CMP + 2 H+ in the cytosol. CTP diphosphohydrolase (diphosphate-forming) (EC 3.6.1.-, 3.6.1.65, 3.6.1.8), encoded by WP_087164183.1.
- H2O + dCMP → Deoxycytidine + Phosphate in the cytosol. 2'-Deoxycytidine 5'-monophosphate phosphohydrolase (EC 3.1.3.-, 3.1.3.5), encoded by WP_242963669.1.
- H2O + H+ + Deoxycytidine → Deoxyuridine + NH3 in the cytosol. Deoxycytidine aminohydrolase (EC 3.5.4.14, 3.5.4.5), encoded by WP_087166029.1.
- H2O + H+ + dCMP → dUMP + NH3 in the cytosol. dCMP aminohydrolase (EC 3.5.4.12), encoded by WP_087163408.1.
- S-Dihydroorotate + H2O ⇌ N-Carbamoyl-L-aspartate + H+ in the cytosol. (S)-Dihydroorotate amidohydrolase (EC 3.5.2.3), encoded by WP_087166193.1.
- H2O + CMP → Phosphate + Cytidine in the cytosol. Cytidine-5'-monophosphate phosphohydrolase (EC 3.1.3.5, 3.1.3.91), encoded by WP_242963669.1.
- H2O + H+ + Cytidine → NH3 + Uridine in the cytosol. Cytidine aminohydrolase (EC 3.5.4.5), encoded by WP_087166029.1.
- UppppU + H2O → UTP + H+ + UMP in the cytosol. P1,P4-bis(5'-uridyl)-tetraphosphate uridylohydrolase (EC 3.6.1.17), encoded by WP_087164197.1.
- H2O + UTP → PPi + 2 H+ + UMP in the cytosol. Uridine triphosphate pyrophosphohydrolase (EC 3.6.1.19, 3.6.1.8), encoded by WP_087164183.1.
- H2O + ATP + L-Glutamine + UTP → ADP + Phosphate + L-Glutamate + CTP + 2 H+ in the cytosol. UTP:L-glutamine amido-ligase (ADP-forming) (EC 6.3.4.2), encoded by WP_087163492.1.
- ATP + NH3 + UTP → ADP + Phosphate + CTP + 2 H+ in the cytosol. UTP:ammonia ligase(ADP-forming) (EC 6.3.4.2), encoded by WP_087163492.1.
- H2O + 2 ATP + L-Glutamine + H2CO3 → 2 ADP + Phosphate + L-Glutamate + 2 H+ + Carbamoylphosphate in the cytosol. hydrogen-carbonate:L-glutamine amido-ligase (ADP-forming, carbamate-phosphorylating) (EC 6.3.5.5), encoded by (WP_087165764.1 or WP_087164934.1) and WP_087164935.1.
- L-Aspartate + Carbamoylphosphate → Phosphate + H+ + N-Carbamoyl-L-aspartate in the cytosol. Carbamoyl-phosphate:L-aspartate carbamoyltransferase (EC 2.1.3.2), encoded by WP_087166073.1 or WP_087166074.1.
- NAD + S-Dihydroorotate ⇌ NADH + H+ + Orotate in the cytosol. (S)-dihydroorotate:NAD+ oxidoreductase (EC 1.3.1.14, 1.3.3.2), encoded by WP_087163881.1 or WP_087163835.1.
- Orotate + PRPP → PPi + H+ + Orotidylic acid in the cytosol. Orotidine-5'-phosphate:diphosphate phospho-alpha-D-ribosyl-transferase (EC 2.4.2.10), encoded by WP_087163836.1.
- Orotidylic acid + H+ → UMP + CO2 in the cytosol. orotidine-5'-phosphate carboxy-lyase (UMP-forming) (EC 4.1.1.23), encoded by WP_087163834.1.
- ATP + UDP → ADP + UTP in the cytosol. ATP:UDP phosphotransferase (EC 2.7.4.6), no gene assigned.

Genes: WP_087163900.1, WP_087164163.1, WP_087165766.1, WP_087164703.1, WP_242963669.1, WP_143468627.1, WP_087165824.1, WP_087165555.1, WP_087163834.1, WP_087163408.1, WP_087163836.1, WP_087166193.1, WP_087164183.1, WP_087163407.1, WP_087163492.1, WP_087166073.1, WP_087166074.1, WP_087164197.1, WP_087165764.1, WP_087164934.1, WP_087164935.1, WP_087165577.1, WP_087163881.1, WP_087163835.1, WP_087166029.1, WP_087165602.1, WP_087166028.1, WP_275532754.1, WP_242963676.1, WP_087163927.1, WP_087164433.1